# Cardiolipin Biosynthesis CL(15:0/20:0/i-24:0/i-24:0) (SMP0662721)

Organism: Rattus norvegicus
Category: Metabolite Pathway / Metabolic
Propagated by homology from SMP0222207

## Summary
Cardiolipin (CL) is an important component of the inner mitochondrial membrane where it constitutes about 20% of the total lipid composition. It is essential for the optimal function of numerous enzymes that are involved in mitochondrial energy metabolism (Wikipedia). Cardiolipin biosynthesis occurs mainly in the mitochondria, but there also exists an alternative synthesis route for CDP-diacylglycerol that takes place in the endoplasmic reticulum. This second route may supplement this pathway. All membrane-localized enzymes are coloured dark green in the image. First, dihydroxyacetone phosphate (or glycerone phosphate) from glycolysis is used by the cytosolic enzyme glycerol-3-phosphate dehydrogenase [NAD(+)] to synthesize sn-glycerol 3-phosphate. Second, the mitochondrial outer membrane enzyme glycerol-3-phosphate acyltransferase esterifies an acyl-group to the sn-1 position of sn-glycerol 3-phosphate to form 1-acyl-sn-glycerol 3-phosphate (lysophosphatidic acid or LPA). Third, the enzyme 1-acyl-sn-glycerol-3-phosphate acyltransferase converts LPA into phosphatidic acid (PA or 1,2-diacyl-sn-glycerol 3-phosphate) by esterifying an acyl-group to the sn-2 position of the glycerol backbone. PA is then transferred to the inner mitochondrial membrane to continue cardiolipin synthesis. Fourth, magnesium-dependent phosphatidate cytidylyltransferase catalyzes the conversion of PA into CDP-diacylglycerol. Fifth, CDP-diacylglycerol--glycerol-3-phosphate 3-phosphatidyltransferase synthesizes phosphatidylglycerophosphate (PGP). Sixth, phosphatidylglycerophosphatase and protein-tyrosine phosphatase dephosphorylates PGP to form phosphatidylglycerol (PG). Last, cardiolipin synthase catalyzes the synthesis of cardiolipin by transferring a phosphatidyl group from a second CDP-diacylglycerol to PG. It requires a divalent metal cation cofactor.

## References
PMID 15057822, PMID 22673903, PMID 15489334, PMID 15632090